Ascorbate and aldarate metabolism in Xenorhabdus bovienii (strain SS-2004)
Subsystem of Path2Models BMID000000141871, a genome-scale metabolic model of Xenorhabdus bovienii (strain SS-2004). It holds 2 reactions and 5 genes.
The model assigns no subsystems; reactions are grouped by the KEGG pathway of their KEGG reaction, so a group may be only a fragment of its pathway. Arrows are two-way because the pipeline did not curate directions.

- H2O + UDP-D-glucose(2-) + 2 NAD(+) ⇌ 3 H(+) + 2 NADH(2-) + UDP-alpha-D-glucuronate(3-) in the intracellular. UDP-glucose:NAD+ 6-oxidoreductase (EC 1.1.1.22), encoded by XBJ1_2434 or XBJ1_4328 or MetaCyc_GHLH_2420_MONOMER or MetaCyc_GHLH_4316_MONOMER or MetaCyc_GHLH_4327_MONOMER.
- H2O + L-galactose 1-phosphate(2-) ⇌ L-galactopyranose + phosphate in the intracellular. R07674 (EC 3.1.3.-), no gene assigned.

Genes: XBJ1_2434, XBJ1_4328, MetaCyc_GHLH_2420_MONOMER, MetaCyc_GHLH_4316_MONOMER, MetaCyc_GHLH_4327_MONOMER